Ubiquinone and other terpenoid-quinone biosynthesis - Rippkaea orientalis PCC 8802
KEGG pathway cyh00130
Organism: Rippkaea orientalis PCC 8802 (Prokaryotes > Bacteria > Cyanobacteriota > Rippkaea)
Genes are placed on KEGG's reference pathway by orthology. The organism may not use every step.
Class: Metabolism > Metabolism of cofactors and vitamins

## Phylloquinone biosynthesis, chorismate (+ phytyl-PP) => phylloquinol (module M00932, complete in this genome)
1. Chorismate <=> Isochorismate (R01717, EC 5.4.4.2). Catalysed by menaquinone-specific isochorismate synthase: Cyan8802_1547.
2. Isochorismate => 2-Succinyl-5-enolpyruvyl-6-hydroxy-3-cyclohexene-1-carboxylate. Isochorismate + 2-Oxoglutarate <=> 2-Succinyl-5-enolpyruvyl-6-hydroxy-3-cyclohexene-1-carboxylate + CO2 (R08165, EC 2.2.1.9). Catalysed by 2-succinyl-5-enolpyruvyl-6-hydroxy-3-cyclohexene-1-carboxylate synthase: Cyan8802_1029.
3. 2-Succinyl-5-enolpyruvyl-6-hydroxy-3-cyclohexene-1-carboxylate => (1R,6R)-6-Hydroxy-2-succinylcyclohexa-2,4-diene-1-carboxylate. 2-Succinyl-5-enolpyruvyl-6-hydroxy-3-cyclohexene-1-carboxylate <=> (1R,6R)-6-Hydroxy-2-succinylcyclohexa-2,4-diene-1-carboxylate + Pyruvate (R08166, EC 4.2.99.20). Catalysed by 2-succinyl-6-hydroxy-2,4-cyclohexadiene-1-carboxylate synthase: Cyan8802_2839.
4. (1R,6R)-6-Hydroxy-2-succinylcyclohexa-2,4-diene-1-carboxylate => 2-Succinylbenzoate. 2-Succinylbenzoate + H2O <=> (1R,6R)-6-Hydroxy-2-succinylcyclohexa-2,4-diene-1-carboxylate (R04031, EC 4.2.1.113). Catalysed by o-succinylbenzoate synthase: Cyan8802_1236.
5. 2-Succinylbenzoate => 2-Succinylbenzoyl-CoA. ATP + 2-Succinylbenzoate + CoA <=> AMP + Diphosphate + 2-Succinylbenzoyl-CoA (R04030, EC 6.2.1.26). Catalysed by o-succinylbenzoate---CoA ligase: Cyan8802_1235.
6. 2-Succinylbenzoyl-CoA <=> 1,4-Dihydroxy-2-naphthoyl-CoA. 2-Succinylbenzoyl-CoA <=> 1,4-Dihydroxy-2-naphthoyl-CoA + H2O (R07263, EC 4.1.3.36). Catalysed by naphthoate synthase: Cyan8802_0255.
7. 1,4-Dihydroxy-2-naphthoyl-CoA => 1,4-Dihydroxy-2-naphthoate. 1,4-Dihydroxy-2-naphthoyl-CoA + H2O <=> 1,4-Dihydroxy-2-naphthoate + CoA (R07262, EC 3.1.2.28). Catalysed by 1,4-dihydroxy-2-naphthoyl-CoA hydrolase: Cyan8802_1875.
8. 1,4-Dihydroxy-2-naphthoate => 2-Carboxy-1,4-naphthoquinone. Reaction R12254. No gene is listed for this step.
9. 2-Carboxy-1,4-naphthoquinone + Phytyl diphosphate => 2-Phytyl-1,4-naphthoquinone. Phytyl diphosphate + 2-Carboxy-1,4-naphthoquinone <=> 2-Phytyl-1,4-naphthoquinone + Diphosphate + CO2 (R12255, EC 2.5.1.130). Catalysed by 2-carboxy-1,4-naphthoquinone phytyltransferase: Cyan8802_1548.
10. 2-Phytyl-1,4-naphthoquinone => Demethylphylloquinol. 2-Phytyl-1,4-naphthoquinone + NADPH + H+ <=> Demethylphylloquinol + NADP+ (R11061, EC 1.6.5.12). Catalysed by demethylphylloquinone reductase: Cyan8802_0029, Cyan8802_0708.
11. Demethylphylloquinol => Phylloquinol. Demethylphylloquinol + S-Adenosyl-L-methionine <=> Phylloquinol + S-Adenosyl-L-homocysteine (R04994, EC 2.1.1.329). Catalysed by demethylphylloquinol methyltransferase: Cyan8802_3610.

## Tocopherol/tocotorienol biosynthesis, homogentisate + phytyl/geranylgeranyl-PP => tocopherol/tocotorienol (module M00112, partly present)
1. Phytyl diphosphate + Homogentisate => 2-Methyl-6-phytylquinol. Phytyl diphosphate + Homogentisate <=> 2-Methyl-6-phytylquinol + Diphosphate + CO2 (R07500, EC 2.5.1.115). Catalysed by homogentisate phytyltransferase / homogentisate geranylgeranyltransferase: Cyan8802_0010.
2. 2-Methyl-6-phytylquinol => 2,3-Dimethyl-5-phytylquinol. Reaction R07501. No gene is listed for this step.
3. 2,3-Dimethyl-5-phytylquinol <=> gamma-Tocopherol (R07502, EC 5.5.1.24). Catalysed by tocopherol cyclase: Cyan8802_1107.
4. gamma-Tocopherol => alpha-Tocopherol. S-Adenosyl-L-methionine + gamma-Tocopherol <=> S-Adenosyl-L-homocysteine + alpha-Tocopherol (R07236, EC 2.1.1.95). Catalysed by tocopherol O-methyltransferase: Cyan8802_0335.
5. From the product of step 1: 2-Methyl-6-phytylquinol <=> delta-Tocopherol (R07503, EC 5.5.1.24). Catalysed by tocopherol cyclase: Cyan8802_1107.
6. delta-Tocopherol => beta-Tocopherol. delta-Tocopherol + S-Adenosyl-L-methionine <=> beta-Tocopherol + S-Adenosyl-L-homocysteine (R07504, EC 2.1.1.95). Catalysed by tocopherol O-methyltransferase: Cyan8802_0335.
7. From the substrate of step 1: Geranylgeranyl diphosphate + Homogentisate => 6-Geranylgeranyl-2-methylbenzene-1,4-diol. Geranylgeranyl diphosphate + Homogentisate <=> Diphosphate + 6-Geranylgeranyl-2-methylbenzene-1,4-diol + CO2 (R10708, EC 2.5.1.116). Catalysed by homogentisate phytyltransferase / homogentisate geranylgeranyltransferase: Cyan8802_0010.
8. 6-Geranylgeranyl-2-methylbenzene-1,4-diol => 6-Geranylgeranyl-2,3-dimethylbenzene-1,4-diol. Reaction R10710. No gene is listed for this step.
9. 6-Geranylgeranyl-2,3-dimethylbenzene-1,4-diol => gamma-Tocotrienol. gamma-Tocotrienol <=> 6-Geranylgeranyl-2,3-dimethylbenzene-1,4-diol (R10624, EC 5.5.1.24). Catalysed by tocopherol cyclase: Cyan8802_1107.
10. gamma-Tocotrienol => alpha-Tocotrienol. S-Adenosyl-L-methionine + gamma-Tocotrienol <=> S-Adenosyl-L-homocysteine + alpha-Tocotrienol (R10491, EC 2.1.1.95). Catalysed by tocopherol O-methyltransferase: Cyan8802_0335.
11. From the product of step 7: 6-Geranylgeranyl-2-methylbenzene-1,4-diol => delta-Tocotrienol. delta-Tocotrienol <=> 6-Geranylgeranyl-2-methylbenzene-1,4-diol (R10623, EC 5.5.1.24). Catalysed by tocopherol cyclase: Cyan8802_1107.
12. delta-Tocotrienol => beta-Tocotrienol. S-Adenosyl-L-methionine + delta-Tocotrienol <=> S-Adenosyl-L-homocysteine + beta-Tocotrienol (R10492, EC 2.1.1.95). Catalysed by tocopherol O-methyltransferase: Cyan8802_0335.

## Further reactions
* 4-Hydroxybenzoate + all-trans-Polyprenyl diphosphate => 4-Hydroxy-3-polyprenylbenzoate. all-trans-Polyprenyl diphosphate + 4-Hydroxybenzoate <=> 4-Hydroxy-3-polyprenylbenzoate + Diphosphate (R05000, EC 2.5.1.39). Catalysed by 4-hydroxybenzoate polyprenyltransferase: Cyan8802_3733.
* Chorismate <=> 4-Hydroxybenzoate. 4-Hydroxybenzoate + Pyruvate <=> Chorismate (R01302, EC 4.1.3.40). Catalysed by chorismate lyase: Cyan8802_1318.
* 4-Hydroxy-3-polyprenylbenzoate => 2-Polyprenylphenol. 2-Polyprenylphenol + CO2 <=> 4-Hydroxy-3-polyprenylbenzoate (R04985, EC 4.1.1.98). Catalysed by 4-hydroxy-3-polyprenylbenzoate decarboxylase: Cyan8802_2481; flavin prenyltransferase: Cyan8802_3777.
* 2-Polyprenyl-6-methoxyphenol => 2-Methoxy-6-all-trans-polyprenyl-1,4-benzoquinol. 2-Polyprenyl-6-methoxyphenol + Oxygen <=> 2-Methoxy-6-all-trans-polyprenyl-1,4-benzoquinol + H2O (R12658, EC 1.14.13.-). Catalysed by 2-octaprenyl-6-methoxyphenol hydroxylase: Cyan8802_1532.
* 3-(4-Hydroxyphenyl)pyruvate => Homogentisate. 3-(4-Hydroxyphenyl)pyruvate + Oxygen <=> Homogentisate + CO2 (R02521, EC 1.13.11.27). Catalysed by 4-hydroxyphenylpyruvate dioxygenase: Cyan8802_2705.
* 2-Polyprenyl-6-methoxyphenol + Oxygen <=> 2-Polyprenyl-6-methoxy-1,4-benzoquinone + H2O (R08773, EC 1.14.13.-). Catalysed by 2-octaprenyl-6-methoxyphenol hydroxylase: Cyan8802_1532.

## Modules complete in this genome
* Phylloquinone biosynthesis, chorismate (+ phytyl-PP) => phylloquinol (M00932)
